1261065.4 (emmamglass/Gardnerella_Pangenome): Pentose phosphate pathway
Organism: Gardnerella vaginalis JCP8070
14 reactions and 20 genes.
The model file names no subsystems; reactions are grouped by the subsystem or pathway that their identifiers have in BiGG, VMH, KEGG or MetaCyc, so a group may be only a fragment of its pathway.
Gene identifiers with a prefix, such as gvg:HMPREF0421_21326, appear to be sequence matches in KEGG and can belong to other species.

1. 6-phosphoglucose dehydrogenase, EC 1.1.1.49
   NADP + beta-D-Glucose 6-phosphate ⇌ 6-phospho-D-glucono-1-5-lactone + NADPH + H+  (cytosol)
   Genes: gvg:HMPREF0421_21326

2. 6-Phosphogluconolactonase, EC 3.1.1.31
   H2O + 6-phospho-D-glucono-1-5-lactone ⇌ H+ + 6-Phospho-D-gluconate  (cytosol)
   Genes: gvg:HMPREF0421_21328

3. Phosphogluconate Dehydrogenase (Decarboxylating), EC 1.1.1.351, 1.1.1.44
   6-Phospho-D-gluconate + NADP ⇌ CO2 + D-Ribulose5-phosphate + NADPH  (cytosol)
   Genes: snu:SPNA45_01674 or gvg:HMPREF0421_20299 or gvg:HMPREF0421_21329

4. Erythrose-4-Phosphate Epimerase, EC 5.1.3.1
   D-Ribulose5-phosphate ⇌ D-Xylulose5-phosphate  (cytosol)
   Genes: gvh:HMPREF9231_0758

5. D-Xylulose 5-Phosphate D-Glyceraldehyde-3-Phosphate-Lyase (Adding Phosphate; Acetyl-Phosphate-Forming), EC 4.1.2.22, 4.1.2.9
   Phosphate + D-Xylulose5-phosphate → H2O + Glyceraldehyde3-phosphate + Acetylphosphate  (cytosol)
   Genes: gvg:HMPREF0421_20576

6. Transketolase, EC 2.2.1.1
   D-Xylulose5-phosphate + alpha-D-Ribose 5-phosphate ⇌ Sedoheptulose7-phosphate + Glyceraldehyde3-phosphate  (cytosol)
   Genes: gva:HMPREF0424_0902 or apv:Apar_0129

7. D-Fructose 6-phosphate:D-glyceraldehyde-3-phosphate glycolaldehyde transferase, EC 2.2.1.1
   D-Xylulose5-phosphate + D-Erythrose4-phosphate ⇌ Glyceraldehyde3-phosphate + 6-O-phosphonato-beta-D-fructofuranose  (cytosol)
   Genes: gva:HMPREF0424_0902 or apv:Apar_0129

8. Transaldolase, EC 2.2.1.2
   Glyceraldehyde3-phosphate + Sedoheptulose7-phosphate ⇌ D-fructose-6-phosphate + D-Erythrose4-phosphate  (cytosol)
   Genes: gvg:HMPREF0421_20790

9. 5-phosphoribose isomerase, EC 5.3.1.6
   ribose-5-phosphate ⇌ D-Ribulose5-phosphate  (cytosol)
   Genes: gvh:HMPREF9231_1170

10. Gluconokinase, EC 2.7.1.12
   GLCN + ATP ⇌ ADP + H+ + 6-Phospho-D-gluconate  (cytosol)
   Genes: gvg:HMPREF0421_20297

11. Phosphoglucomutase, EC 5.4.2.2, 5.4.2.7
   Ribose 1-phosphate ⇌ alpha-D-Ribose 5-phosphate  (cytosol)
   Genes: gva:HMPREF0424_0298 or stur:STURON_00823

12. Ribokinase, EC 2.7.1.15
   ATP + D-Ribose ⇌ ADP + H+ + ribose-5-phosphate  (cytosol)
   Genes: acac:EYQ97_09265 or phau:PH4a_17015 or hbo:Hbor_09670 or gvh:HMPREF9231_0377

13. 5-phosphoribose pyrophosphorylase, EC 2.7.6.1
   ribose-5-phosphate + ATP ⇌ AMP + H+ + PRPP  (cytosol)
   Genes: gvh:HMPREF9231_0708 or gvh:HMPREF9231_0378

14. Deoxyribokinase, EC 2.7.1.15
   deoxyribose-5-phosphate + ADP + H+ ⇌ Thyminose + ATP  (cytosol)
   Genes: acac:EYQ97_09265 or phau:PH4a_17015 or hbo:Hbor_09670 or gvh:HMPREF9231_0377